Methane metabolism in Salmonella enterica subsp enterica serovar Enteritidis str 648905 5 18
Subsystem of AGORA2 Salmonella enterica subsp enterica serovar Enteritidis str 648905 5 18, a genome-scale metabolic model of Salmonella enterica subsp enterica serovar Enteritidis str 648905 5 18, version 2.01. It holds 5 reactions and 5 genes.

- D-arabino-6-Phospho-hex-3-ulose ⇌ D-Fructose 6-phosphate in the cytosol. 6-phospho-3-hexuloisomerase (EC 5.3.1.27), encoded by WP_001149563.1 or SEEE5518_RS45150. MetaNetX MNXR85335.
- alpha,beta-Dihydroxyethyl-ThDP + formaldehyde ⇌ glycerone + proton + Thiamine diphosphate in the cytosol. alpha,beta-Dihydroxyethyl-TPP:formaldehyde glycolaldehydetransferase, encoded by WP_000006777.1.
- formaldehyde + D-xylulose 5-phosphate(2-) ⇌ glycerone + Glyceraldehyde 3-phosphate in the cytosol. D-Xylulose-5-phosphate:formaldehyde glycolaldehydetransferase, encoded by WP_000006777.1.
- hydroxymethylglutathione + Nicotinamide adenine dinucleotide ⇌ S-formylglutathionate(1-) + proton + Nicotinamide adenine dinucleotide - reduced in the cytosol. formaldehyde dehydrogenase (EC 1.1.1, 1.1.1.284), encoded by SEEE5518_RS33890. MetaNetX MNXR2062.
- S-(hydroxymethyl)glutathione(1-) + Nicotinamide adenine dinucleotide phosphate ⇌ S-formylglutathionate(1-) + proton + Nicotinamide adenine dinucleotide phosphate - reduced in the cytosol. S-(hydroxymethyl)glutathione:NADP+ oxidoreductase (EC 1.1.1.284), encoded by WP_000646124.1 or SEEE5518_RS33890. MetaNetX MNXR8605.

Genes: WP_001149563.1, SEEE5518_RS45150, WP_000006777.1, SEEE5518_RS33890, WP_000646124.1